# Cardiolipin Biosynthesis CL(a-13:0/a-21:0/a-25:0/i-13:0) (SMP0044708, PW045612)

Organism: Homo sapiens
Category: Disease

## Summary
Cardiolipin (CL) is an important component of the inner mitochondrial membrane where it constitutes about 20% of the total lipid composition. It is essential for the optimal function of numerous enzymes that are involved in mitochondrial energy metabolism. (Wikipedia) Cardiolipin biosynthesis occurs mainly in the mitochondria, but there also exists an alternative synthesis route for CDP-diacylglycerol that takes place in the endoplasmic reticulum. This second route may supplement this pathway. All membrane-localized enzymes are coloured dark green in the image. First, dihydroxyacetone phosphate (or glycerone phosphate) from glycolysis is used by the cytosolic enzyme glycerol-3-phosphate dehydrogenase [NAD(+)] to synthesize sn-glycerol 3-phosphate. Second, the mitochondrial outer membrane enzyme glycerol-3-phosphate acyltransferase esterifies an acyl-group to the sn-1 position of sn-glycerol 3-phosphate to form 1-acyl-sn-glycerol 3-phosphate (lysophosphatidic acid or LPA). Third, the enzyme 1-acyl-sn-glycerol-3-phosphate acyltransferase converts LPA into phosphatidic acid (PA or 1,2-diacyl-sn-glycerol 3-phosphate) by esterifying an acyl-group to the sn-2 position of the glycerol backbone. PA is then transferred to the inner mitochondrial membrane to continue cardiolipin synthesis. Fourth, magnesium-dependent phosphatidate cytidylyltransferase catalyzes the conversion of PA into CDP-diacylglycerol. Fifth, CDP-diacylglycerol--glycerol-3-phosphate 3-phosphatidyltransferase synthesizes phosphatidylglycerophosphate (PGP). Sixth, phosphatidylglycerophosphatase and protein-tyrosine phosphatase dephosphorylates PGP to form phosphatidylglycerol (PG). Last, cardiolipin synthase catalyzes the synthesis of cardiolipin by transferring a phosphatidyl group from a second CDP-diacylglycerol to PG. It requires a divalent metal cation cofactor. Newly synthesized cardiolipins undergo remodeling, a process carried out by the enzyme tafazzin. A mutated tafazzin gene disrupts this post-synthetic remodeling and causes Barth syndrome (BTHS), an X-linked human disease (PMID: 16973164). BTHS patients seem to lack acyl specificity and consequently, many potential cardiolipin species can exist (PMID: 16226238).

## Reactions
1. NADH + Dihydroxyacetone phosphate + Hydrogen Ion => NAD + Glycerol 3-phosphate; catalyst: Glycerol-3-phosphate dehydrogenase [NAD(+)], cytoplasmic (GPD1)
2. Anteisotridecanoyl-CoA + Glycerol 3-phosphate => Coenzyme A + LPA(a-13:0/0:0); catalyst: Glycerol-3-phosphate acyltransferase 1, mitochondrial (GPAM)
3. Anteisoheneicosanoyl-CoA + LPA(a-13:0/0:0) => Coenzyme A + PA(a-13:0/a-21:0); catalyst: 1-acyl-sn-glycerol-3-phosphate acyltransferase epsilon (AGPAT5)
4. Cytidine triphosphate + PA(a-13:0/a-21:0) => CDP-DG(a-13:0/a-21:0) + Pyrophosphate; catalyst: Phosphatidate cytidylyltransferase 2 (CDS2); EC 2.7.7.41
5. CDP-DG(a-13:0/a-21:0) + Glycerol 3-phosphate => Cytidine monophosphate + PGP(a-13:0/a-21:0); catalyst: CDP-diacylglycerol--glycerol-3-phosphate 3-phosphatidyltransferase, mitochondrial (PGS1); EC 2.7.8.5
6. PGP(a-13:0/a-21:0) + Water => PG(a-13:0/a-21:0) + Phosphate; catalyst: Phosphatidylglycerophosphatase and protein-tyrosine phosphatase 1 (PTPMT1)
7. CDP-DG(a-25:0/i-13:0) + PG(a-13:0/a-21:0) => Cytidine monophosphate + CL(a-13:0/a-21:0/a-25:0/i-13:0); catalyst: Cardiolipin synthase (CRLS1)

## Linked pathways
Glycolysis via Dihydroxyacetone phosphate

## Proteins
Phosphatidate cytidylyltransferase 2 (CDS2, O95674); Cardiolipin synthase (CRLS1, Q9UJA2); CDP-diacylglycerol--glycerol-3-phosphate 3-phosphatidyltransferase, mitochondrial (PGS1, Q32NB8); Glycerol-3-phosphate acyltransferase 1, mitochondrial (GPAM, Q9HCL2); Glycerol-3-phosphate dehydrogenase [NAD(+)], cytoplasmic (GPD1, P21695); Phosphatidylglycerophosphatase and protein-tyrosine phosphatase 1 (PTPMT1, Q8WUK0); 1-acyl-sn-glycerol-3-phosphate acyltransferase epsilon (AGPAT5, Q9NUQ2)

## Metabolites
Anteisoheneicosanoyl-CoA; Anteisotridecanoyl-CoA; CDP-DG(a-13:0/a-21:0); CDP-DG(a-25:0/i-13:0); CL(a-13:0/a-21:0/a-25:0/i-13:0); Coenzyme A; Cytidine monophosphate; Cytidine triphosphate; Dihydroxyacetone phosphate; Glycerol 3-phosphate; Hydrogen Ion; LPA(a-13:0/0:0); NAD; NADH; PA(a-13:0/a-21:0); PG(a-13:0/a-21:0); PGP(a-13:0/a-21:0); Phosphate; Pyrophosphate; Water

## References
PMID 16678169, PMID 21173190, PMID 22409430, PMID 18238778, PMID 16460752, PMID 24549054, PMID 7772607, PMID 14702039, PMID 17974005